A KEGG organism pathway
Organism: Metamycoplasma alkalescens (Prokaryotes > Bacteria > Mycoplasmatota > Metamycoplasma)
The steps and any description are KEGG's general ones. This genome's genes are matched to them by orthology.

Reactions
  1-Hydroxymethylnaphthalene => 1-Naphthaldehyde. 1-Hydroxymethylnaphthalene + NAD+ <=> 1-Naphthaldehyde + NADH + H+ (R06917, EC 1.1.1.1). Catalysed by alcohol dehydrogenase, propanol-preferring: adhT (NCTC10135_01341).
  (2-Naphthyl)methanol => 2-Naphthaldehyde. (2-Naphthyl)methanol + NAD+ <=> 2-Naphthaldehyde + NADH + H+ (R06927, EC 1.1.1.1). Catalysed by alcohol dehydrogenase, propanol-preferring: adhT.

The pathway described above: Degradation of aromatic compounds - Metamycoplasma alkalescens
KEGG pathway mala01220
Class: Pathway map

Microorganisms are known to be capable of degrading diverse chemical substances including man-made chemicals in the environment that are mostly aromatic compounds. This diagram illustrates combination patterns of reaction modules for biodegradation of aromatic compounds, consisting of three main types of ring dihydroxylation modules, followed by meta- or ortho-cleavage modules, together with an optional preprocessing module for converting methyl group to carboxyl group on the aromatic ring.
